Transport reactions in Homo sapiens (part 21 of 21)
Subsystem of blankName (saracardoso/Metabolic_Models), a genome-scale metabolic model of Homo sapiens. It holds 4034 reactions and 586 genes.

- ATP [cytosol] + H2O [cytosol] + hyocholic acid [cytosol] => ADP [cytosol] + H+ [cytosol] + Pi [cytosol] + hyocholic acid [extracellular]. MAR10103, encoded by ABCB11 or ABCC3. PMID 17404808, 19498215. Closed in the default model.
- 2 Na+ [extracellular] + hyocholic acid [extracellular] => 2 Na+ [cytosol] + hyocholic acid [cytosol]. MAR10119, encoded by SLC10A1. PMID 17404808, 19498215. Closed in the default model.
- ATP [cytosol] + H2O [cytosol] + dehydrocholic acid [cytosol] => ADP [cytosol] + H+ [cytosol] + Pi [cytosol] + dehydrocholic acid [extracellular]. MAR10110, encoded by ABCB11 or ABCC3. PMID 17404808, 19498215. Closed in the default model.
- 2 Na+ [extracellular] + dehydrocholic acid [extracellular] => 2 Na+ [cytosol] + dehydrocholic acid [cytosol]. MAR10120, encoded by SLC10A1. PMID 17404808, 19498215. Closed in the default model.
- ATP [cytosol] + H2O [cytosol] + tauro-hyodeoxycholic acid [cytosol] => ADP [cytosol] + H+ [cytosol] + Pi [cytosol] + tauro-hyodeoxycholic acid [extracellular]. MAR10125, encoded by ABCB11 or ABCC3. PMID 17404808, 19498215. Closed in the default model.
- 2 Na+ [extracellular] + tauro-hyodeoxycholic acid [extracellular] => 2 Na+ [cytosol] + tauro-hyodeoxycholic acid [cytosol]. MAR10127, encoded by SLC10A1. PMID 17404808, 19498215. Closed in the default model.
Boundary reactions, extracellular, both ways: lathosterol.